Pathway: Arginine biosynthesis - Halomonas sp. A40-4
KEGG pathway hspe00220
Organism: Halomonas sp. A40-4 (Prokaryotes > Bacteria > other Gammaproteobacteria > Halomonas)
The steps and any description are KEGG's general ones. This genome's genes are matched to them by orthology.
Only part of this genome's gene assignments is listed here.
Class: Metabolism > Amino acid metabolism

Ornithine biosynthesis, glutamate => ornithine (module M00028, complete in this genome)
1. L-Glutamate => N-Acetyl-L-glutamate. Acetyl-CoA + L-Glutamate <=> CoA + N-Acetyl-L-glutamate (R00259, EC 2.3.1.1). Catalysed by amino-acid N-acetyltransferase: argA (IT895_03610).
2. N-Acetyl-L-glutamate => N-Acetyl-L-glutamate 5-phosphate. ATP + N-Acetyl-L-glutamate <=> ADP + N-Acetyl-L-glutamate 5-phosphate (R02649, EC 2.7.2.8). Catalysed by acetylglutamate kinase: argB (IT895_02405).
3. N-Acetyl-L-glutamate 5-phosphate => N-Acetyl-L-glutamate 5-semialdehyde. Reaction R03443.
4. N-Acetyl-L-glutamate 5-semialdehyde => N-Acetylornithine. Reaction R02283.
5. N-Acetylornithine => L-Ornithine. N-Acetylornithine + H2O <=> Acetate + L-Ornithine (R00669, EC 3.5.1.16). Catalysed by acetylornithine deacetylase: argE (IT895_01090), argE (IT895_05600).

Ornithine-ammonia cycle (module M00978, partly present)
1. Ammonia => L-Glutamine. ATP + L-Glutamate + Ammonia <=> ADP + Orthophosphate + L-Glutamine (R00253, EC 6.3.1.2). Catalysed by glutamine synthetase: glnA (IT895_01010).
2. L-Glutamine => Carbamoyl phosphate. 2 ATP + L-Glutamine + HCO3- + H2O <=> 2 ADP + Orthophosphate + L-Glutamate + Carbamoyl phosphate (R00575, EC 6.3.5.5). Catalysed by carbamoyl-phosphate synthase large subunit: carB (IT895_01480); carbamoyl-phosphate synthase small subunit: carA (IT895_01475).
3. Carbamoyl phosphate => L-Citrulline. Carbamoyl phosphate + L-Ornithine <=> Orthophosphate + L-Citrulline (R01398, EC 2.1.3.3). Catalysed by ornithine carbamoyltransferase: argF (IT895_06755).
4. L-Citrulline => N-(L-Arginino)succinate. Reaction R01954.
5. N-(L-Arginino)succinate => L-Arginine. N-(L-Arginino)succinate <=> Fumarate + L-Arginine (R01086, EC 4.3.2.1). Catalysed by argininosuccinate lyase: argH (IT895_18230).
6. L-Arginine => CO2 + Ammonia. Reaction R13308.

Further reactions
- N-Acetyl-L-citrulline => L-Citrulline. N-Acetyl-L-citrulline + H2O <=> Acetate + L-Citrulline (R09107, EC 3.5.1.16). Catalysed by acetylornithine deacetylase: argE.
- L-Glutamine => Ammonia. L-Glutamine + H2O <=> L-Glutamate + Ammonia (R00256, EC 6.3.5.5). Catalysed by carbamoyl-phosphate synthase large subunit: carB; carbamoyl-phosphate synthase small subunit: carA.
- Urea => Ammonia + HCO3-. Urea + 2 H2O <=> HCO3- + 2 Ammonia (R13420, EC 3.5.1.5). Catalysed by urease subunit alpha: ureC (IT895_17635).
- 2-Oxoglutarate => L-Glutamate. L-Aspartate + 2-Oxoglutarate <=> Oxaloacetate + L-Glutamate (R00355, EC 2.6.1.1). Catalysed by aspartate aminotransferase: IT895_08230.

Modules complete in this genome
- Ornithine biosynthesis, glutamate => ornithine (M00028)
